One subsystem of SRR9222396.asm1 (Gibbons-Lab/2021_microbiome_course_data), a genome-scale metabolic model of an organism or community that the file does not name: 4 reactions and 4 genes.
The model file names no subsystems; reactions are grouped by the subsystem or pathway that their identifiers have in BiGG, VMH, KEGG or MetaCyc, so a group may be only a fragment of its pathway.

1. 1,3-propanediol dehydrogenase, EC 1.1.1.202
   3-Hydroxypropanal + H+ + NADH <=> 1,3-Propanediol + NAD+  (cytosol)
   Genes: k141_138_21

2. Isobutyryl-CoA mutase, EC 5.4.99.13
   Butanoyl-CoA <=> Isobutyryl-CoA  (cytosol)

3. Inositol 2-dehydrogenase, EC 1.1.1.18
   Myo-Inositol + NAD+ => 2-Inosose + H+ + NADH  (cytosol)
   Genes: k141_102_28 or k141_147_18

4. Pyruvate,phosphate dikinase., EC 2.7.9.1
   ATP + Phosphate + Pyruvate => AMP + H+ + Phosphoenolpyruvate + Diphosphate  (cytosol)
   Genes: k141_238_59

Subsystem: Central Metabolism